A KEGG organism pathway
Organism: Roseateles sp. L2-2 (Prokaryotes > Bacteria > Betaproteobacteria > Roseateles)
Genes are placed on KEGG's reference pathway by orthology. The organism may not use every step.
Only part of this genome's gene assignments is listed here.

## Genes
* ACQZ13_03390: DNA-directed RNA polymerase subunit alpha [K03040; EC 2.7.7.6]
* rpoB (ACQZ13_03215): DNA-directed RNA polymerase subunit beta [K03043; EC 2.7.7.6]
* rpoC (ACQZ13_03220): DNA-directed RNA polymerase subunit beta' [K03046; EC 2.7.7.6]
* rpoZ (ACQZ13_10330): DNA-directed RNA polymerase subunit omega [K03060; EC 2.7.7.6]

Name of this pathway: RNA polymerase - Roseateles sp. L2-2
KEGG pathway rog03020
Class: Genetic Information Processing > Transcription
